SRR9219933.asm1 (Gibbons-Lab/2021_microbiome_course_data): Valine, leucine and isoleucine degradation
Organism: an organism or community that the file does not name
6 reactions and 3 genes.
The model file names no subsystems; reactions are grouped by the subsystem or pathway that their identifiers have in BiGG, VMH, KEGG or MetaCyc, so a group may be only a fragment of its pathway.

1. 3-hydroxyacyl-CoA dehydratase (3-hydroxyisobutyryl-CoA) (mitochondria) (ECOAH12), EC 4.2.1.17
   2-Methylprop-2-enoyl-CoA + H2O => (S)-3-Hydroxyisobutyryl-CoA  (cytosol)
   Rhea 31175, 31176; KEGG R04224; MetaNetX MNXR138263

2. Methylcrotonoyl-CoA carboxylase (MCCC), EC 6.4.1.4
   3-Methylbut-2-enoyl-CoA + ATP + Bicarbonate => 3-Methylglutaconyl-CoA + ADP + H+ + Phosphate  (cytosol)
   Genes: k141_46_188 and k141_46_189
   KEGG R04138; MetaNetX MNXR101411

3. Methylglutaconyl-CoA hydratase (MGCH), EC 4.2.1.18
   3-Methylglutaconyl-CoA + H2O <=> Hydroxymethylglutaryl CoA  (cytosol)
   MetaNetX MNXR101513

4. 2-oxoisovalerate dehydrogenase (acylating; 4-methyl-2-oxopentaoate) (OIVD1r), EC 1.2.1.25
   4-Methyl-2-oxopentanoate + CoA + NAD+ <=> CO2 + Isovaleryl-CoA + NADH  (cytosol)
   Genes: k141_46_1011
   Rhea 25177, 25178; KEGG R01651; MetaNetX MNXR102172

5. 2-oxoisovalerate dehydrogenase (acylating; 3-methyl-2-oxobutanoate) (OIVD2), EC 1.2.1.25
   3-Methyl-2-oxobutanoate + CoA + NAD+ => CO2 + Isobutyryl-CoA + NADH  (cytosol)
   Genes: k141_46_1011
   Rhea 13997, 13998; KEGG R01210; MetaNetX MNXR102173

6. 2-oxoisovalerate dehydrogenase (acylating; 3-methyl-2-oxopentanoate) (OIVD3), EC 1.2.1.25
   (S)-3-Methyl-2-oxopentanoate + CoA + NAD+ => 2-Methylbutanoyl-CoA + CO2 + NADH  (cytosol)
   Genes: k141_46_1011
   Rhea 30907, 30908; MetaNetX MNXR102174